One subsystem of Path2Models BMID000000140436, a genome-scale metabolic model of Brachyspira murdochii (strain ATCC 51284 / DSM 12563 / 56-150): 3 reactions and 5 genes.
The model assigns no subsystems; reactions are grouped by the KEGG pathway of their KEGG reaction, so a group may be only a fragment of its pathway. Arrows are two-way because the pipeline did not curate directions.

1. L-tyrosine:2-oxoglutarate aminotransferase, EC 2.6.1.1, 2.6.1.5, 2.6.1.57, 2.6.1.9
   2-oxoglutarate + L-tyrosine zwitterion <-> 3-(4-hydroxyphenyl)pyruvate + L-glutamate  (intracellular)
   Genes: Bmur_0519 or Bmur_2610 or Bmur_1615 or Bmur_1623

2. 2-polyprenylphenol,NADPH:oxygen oxidoreductase (6-hydroxylating)
   H2O + NADP(+) + 2-Polyprenyl-6-hydroxyphenol <-> H(+) + dioxygen + 2-Polyprenylphenol + NADPH  (intracellular)
   Genes: Bmur_0825

3. R04987, EC 1.14.13.-
   3-(all-trans-octaprenyl)benzene-1,2-diol + H2O + NADP(+) <-> H(+) + 2-octaprenylphenol + dioxygen + NADPH  (intracellular)
   Genes: Bmur_0825

Subsystem: Ubiquinone and other terpenoid-quinone biosynthesis